Lipopolysaccharide biosynthesis in Capnocytophaga canimorsus Cc5
Subsystem of KBase model GCF_000220625.1, a genome-scale metabolic model of Capnocytophaga canimorsus Cc5. It holds 18 reactions and 11 genes.
The model file names no subsystems; reactions are grouped by the subsystem or pathway that their identifiers have in BiGG, VMH, KEGG or MetaCyc, so a group may be only a fragment of its pathway.

- H2O + Phosphoenolpyruvate + D-Arabinose5-phosphate => Phosphate + 3-Deoxy-D-manno-octulosonate8-phosphate in the cytosol. phosphoenolpyruvate:D-arabinose-5-phosphate C-(1-carboxyvinyl)transferase (phosphate-hydrolysing, 2-carboxy-2-oxoethyl-forming) (EC 2.5.1.55, 4.1.2.16), encoded by CCAN_RS09385.
- H2O + 3-Deoxy-D-manno-octulosonate8-phosphate => Phosphate + KDO in the cytosol. 3-Deoxy-D-manno-octulosonate-8-phosphate 8-phosphohydrolase (EC 3.1.3.45), encoded by CCAN_RS04845.
- CTP + KDO => PPi + H+ + CMP-KDO in the cytosol. CTP:3-deoxy-D-manno-octulosonate cytidylyltransferase (EC 2.7.7.38), encoded by CCAN_RS01550.
- CMP-KDO + KDO-lipid IV(A) <=> CMP + H+ + kdo2-lipid iva in the cytosol. CMP-3-deoxy-D-manno-oct-2-ulosonate:(KDO)-lipid IVA 3-deoxy-D-manno-oct-2-ulosonate transferase (EC 2.4.99.13), encoded by CCAN_RS00310.
- kdo2-lipid iva + Dodecanoyl-ACP => Lauroyl-KDO2-lipid IV(A) + ACP in the cytosol. Endotoxin Synthesis (lauroyl transferase) (EC 2.3.1.-, 2.3.1.241), encoded by CCAN_RS03245.
- Lauroyl-KDO2-lipid IV(A) + Myristoyl-ACP => kdo2-lipid a + ACP in the cytosol. Endotoxin Synthesis (myristoyl transferase) (EC 2.3.1.-), no gene assigned.
- CMP-KDO + Lipid IV(A) <=> CMP + H+ + KDO-lipid IV(A) in the cytosol. CMP-3-deoxy-D-manno-oct-2-ulosonate:lipid IVA 3-deoxy-D-manno-oct-2-ulosonate transferase (EC 2.4.99.12), encoded by CCAN_RS00310.
- UDP-N-acetylglucosamine + H+ + HMA => UDP-3-O-(beta-hydroxymyristoyl)-N-acetylglucosamine + ACP in the cytosol. (R)-3-Hydroxytetradecanoly-[acyl-carrier-protein]:UDP-N-acetyl-glucosamine 3-O-(3-hydroxytetradecanoyl)transferase (EC 2.3.1.129), encoded by CCAN_RS06500.
- H2O + UDP-3-O-(beta-hydroxymyristoyl)-N-acetylglucosamine => Acetate + UDP-3-O-(beta-hydroxymyristoyl)-D-glucosamine in the cytosol. UDP-3-O-[(3R)-3-hydroxymyristoyl]-N-acetylglucosamine amidohydrolase (EC 3.5.1.108), no gene assigned.
- UDP-3-O-(beta-hydroxymyristoyl)-D-glucosamine + HMA => UDP-2,3-bis(3-hydroxytetradecanoyl)glucosamine + ACP in the cytosol. (3R)-3-hydroxymyristoyl-[acyl-carrier protein]:UDP-3-O-[(3R)-3-hydroxymyristoyl]-alpha-D-glucosamine N-acetyltransferase (EC 2.3.1.191), encoded by CCAN_RS06520 and CCAN_RS06490.
- UDP-2,3-bis(3-hydroxytetradecanoyl)glucosamine + Lipid X <=> UDP + Lipid A disaccharide in the cytosol. UDP-2,3-bis(3-hydroxytetradecanoyl)glucosamine:2,3-bis-(3-hydroxytetradecanoyl)-alpha-D-glucosaminyl-1-phosphate 2,3-bis(3-hydroxytetradecanoyl)-glucosaminyltransferase (EC 2.4.1.182), encoded by CCAN_RS04585.
- ATP + Lipid A disaccharide <=> ADP + H+ + Lipid IV(A) in the cytosol. ATP:2,3,2',3'-tetrakis(3-hydroxytetradecanoyl)-D-glucosaminyl-beta-D-1,6-glucosaminyl-alpha-phosphate 4-O'-phosphotransferase (EC 2.7.1.130), encoded by CCAN_RS08240.
- H2O + UDP-2,3-bis(3-hydroxytetradecanoyl)glucosamine => 2 H+ + UMP + Lipid X in the cytosol. UDP-2,3-bis[(3R)-3-hydroxymyristoyl]-alpha-D-glucosamine 2,3-bis[(3R)-3-hydroxymyristoyl]-beta-D-glucosaminyl 1-phosphate phosphohydrolase (EC 3.6.1.54), encoded by CCAN_RS01885.
- Sedoheptulose7-phosphate => D-Glycero-D-manno-heptose7-phosphate in the cytosol. D-glycero-beta-D-manno-heptose-7-phosphate aldose-ketose-isomerase (EC 5.3.1.28), no gene assigned.
- ATP + D-Glycero-D-manno-heptose7-phosphate => ADP + H+ + D-Glycero-D-manno-heptose1-7-bisphosphate in the cytosol. ATP:D-glycero-beta-D-manno-heptose 7-phosphate 1-phosphotransferase (EC 2.7.1.167), no gene assigned.
- H2O + D-Glycero-D-manno-heptose1-7-bisphosphate => Phosphate + D-Glycero-D-manno-heptose1-phosphate in the cytosol. D-glycero-beta-D-manno-heptose 1,7-bisphosphate 7-phosphohydrolase (EC 3.1.3.82), no gene assigned.
- ATP + D-Glycero-D-manno-heptose1-phosphate => PPi + ADP-D-glycero-D-manno-heptose in the cytosol. ATP:D-glycero-beta-D-manno-heptose 1-phosphate adenylyltransferase (EC 2.7.7.70), no gene assigned.
- ADP-D-glycero-D-manno-heptose => ADP-L-glycero-D-manno-heptose in the cytosol. ADP-D-glycero-D-manno-heptose 6-epimerase (EC 5.1.3.20), no gene assigned.

Genes: CCAN_RS08240, CCAN_RS09385, CCAN_RS04845, CCAN_RS04585, CCAN_RS06520, CCAN_RS06490, CCAN_RS01550, CCAN_RS03245, CCAN_RS00310, CCAN_RS06500, CCAN_RS01885